A KEGG organism pathway
Organism: Mannheimia haemolytica 89010807N (Prokaryotes > Bacteria > other Gammaproteobacteria > Mannheimia)
Derived from the reference map by orthology, which does not show that the pathway is active here.

Reaction sequence 1
1. Phosphoenolpyruvate + CO2 => Oxaloacetate. Orthophosphate + Oxaloacetate <=> H2O + Phosphoenolpyruvate + CO2 (R00345, EC 4.1.1.31). Catalysed by phosphoenolpyruvate carboxylase: WC39_04965.
2. Oxaloacetate => (S)-Malate. (S)-Malate + NAD+ <=> Oxaloacetate + NADH + H+ (R00342, EC 1.1.1.37). Catalysed by malate dehydrogenase: WC39_03015.

Reaction sequence 2 (genes listed for only part of it)
1. CO2 + D-Ribulose 1,5-bisphosphate => 3-Phospho-D-glycerate. Reaction R00024. No gene is listed for this step.
2. 3-Phospho-D-glycerate => 3-Phospho-D-glyceroyl phosphate. ATP + 3-Phospho-D-glycerate <=> ADP + 3-Phospho-D-glyceroyl phosphate (R01512, EC 2.7.2.3). Catalysed by phosphoglycerate kinase: WC39_03800.
3. 3-Phospho-D-glyceroyl phosphate => D-Glyceraldehyde 3-phosphate. D-Glyceraldehyde 3-phosphate + Orthophosphate + NAD+ <=> 3-Phospho-D-glyceroyl phosphate + NADH + H+ (R01061, EC 1.2.1.12). Catalysed by glyceraldehyde 3-phosphate dehydrogenase (phosphorylating): WC39_06170.
4. D-Glyceraldehyde 3-phosphate <=> Glycerone phosphate (R01015, EC 5.3.1.1). Catalysed by triosephosphate isomerase (TIM): WC39_02075.
5. D-Glyceraldehyde 3-phosphate + Glycerone phosphate => D-Fructose 1,6-bisphosphate. D-Fructose 1,6-bisphosphate <=> Glycerone phosphate + D-Glyceraldehyde 3-phosphate (R01068, EC 4.1.2.13). Catalysed by fructose-bisphosphate aldolase, class II: WC39_03805.
6. D-Fructose 1,6-bisphosphate => D-Fructose 6-phosphate. D-Fructose 1,6-bisphosphate + H2O <=> D-Fructose 6-phosphate + Orthophosphate (R00762, EC 3.1.3.11). Catalysed by fructose-1,6-bisphosphatase I: WC39_11870.
7. D-Fructose 6-phosphate + D-Glyceraldehyde 3-phosphate <=> D-Erythrose 4-phosphate + D-Xylulose 5-phosphate (R01067, EC 2.2.1.1). Catalysed by transketolase: WC39_09660.
8. D-Erythrose 4-phosphate + Glycerone phosphate => Sedoheptulose 1,7-bisphosphate. Sedoheptulose 1,7-bisphosphate <=> Glycerone phosphate + D-Erythrose 4-phosphate (R01829, EC 4.1.2.13). Catalysed by fructose-bisphosphate aldolase, class II: WC39_03805.
9. From the product of step 7: D-Erythrose 4-phosphate + D-Fructose 6-phosphate => Sedoheptulose 7-phosphate + D-Glyceraldehyde 3-phosphate. Sedoheptulose 7-phosphate + D-Glyceraldehyde 3-phosphate <=> D-Erythrose 4-phosphate + D-Fructose 6-phosphate (R08575, EC 2.2.1.2). Catalysed by transaldolase: WC39_01460.
10. From the product of step 8: Sedoheptulose 1,7-bisphosphate => Sedoheptulose 7-phosphate. Reaction R01845. No gene is listed for this step.
11. Sedoheptulose 7-phosphate + D-Glyceraldehyde 3-phosphate <=> D-Ribose 5-phosphate + D-Xylulose 5-phosphate (R01641, EC 2.2.1.1). Catalysed by transketolase: WC39_09660.
12. D-Ribose 5-phosphate <=> D-Ribulose 5-phosphate (R01056, EC 5.3.1.6). Catalysed by ribose 5-phosphate isomerase A: WC39_11640.
13. From the product of step 11: D-Xylulose 5-phosphate => D-Ribulose 5-phosphate. D-Ribulose 5-phosphate <=> D-Xylulose 5-phosphate (R01529, EC 5.1.3.1). Catalysed by ribulose-phosphate 3-epimerase: WC39_02025.
14. D-Ribulose 5-phosphate => D-Ribulose 1,5-bisphosphate. Reaction R01523. No gene is listed for this step.

Further reactions
* Oxaloacetate => Phosphoenolpyruvate. ATP + Oxaloacetate <=> ADP + Phosphoenolpyruvate + CO2 (R00341, EC 4.1.1.49). Catalysed by phosphoenolpyruvate carboxykinase (ATP): WC39_08670.
* (S)-Malate <=> Pyruvate + CO2. (S)-Malate + NADP+ <=> Pyruvate + CO2 + NADPH + H+ (R00216, EC 1.1.1.40). Catalysed by malate dehydrogenase (oxaloacetate-decarboxylating)(NADP+): WC39_05590.

The pathway described above: Carbon fixation in photosynthetic organisms - Mannheimia haemolytica 89010807N
KEGG pathway mhaq00710
Class: Metabolism > Energy metabolism

Modules complete in this genome
* CAM (Crassulacean acid metabolism), dark (M00168)
